iMO1056 (opencobra/cobratoolbox): Cell Envelope Biosynthesis- O-antigen
Organism: Pseudomonas aeruginosa PAO1
10 reactions and 12 genes.

1. glucose-1-phosphate thymidylyltransferase (G1PTMT)
   H+ + dTTP + D-Glucose 1-phosphate -> dTDPglucose + Diphosphate  (cytosol)
   Genes: rmlA

2. dTDPglucose 4,6-dehydratase (TDPGDH), EC 4.2.1.46
   dTDPglucose -> dTDP-4-dehydro-6-deoxy-D-glucose + H2O  (cytosol)
   Genes: rmlB

3. dTDP-4-dehydrorhamnose 3,5-epimerase (TDPDRE), EC 5.1.3.13
   dTDP-4-dehydro-6-deoxy-D-glucose <-> dTDP-4-dehydro-6-deoxy-L-mannose  (cytosol)
   Genes: rmlC

4. dTDP-4-dehydrorhamnose reductase (TDPDRR), EC 1.1.1.133
   dTDP-6-deoxy-L-mannose + Nicotinamide adenine dinucleotide phosphate <-> Nicotinamide adenine dinucleotide phosphate - reduced + dTDP-4-dehydro-6-deoxy-L-mannose + H+  (cytosol)
   Genes: rmlD

5. GDP-4-dehydro-6-deoxy-D-mannose reductase (GDPMR)
   Nicotinamide adenine dinucleotide phosphate + GDP-D-rhamnose <-> GDP-4-dehydro-6-deoxy-D-mannose + Nicotinamide adenine dinucleotide phosphate - reduced + 3 H+  (cytosol)
   Genes: rmd

6. GlcNac-pyrophosphorylundecaprenol synthesis (GLCNACPPUNDs)
   UDP-N-acetyl-D-glucosamine + Undecaprenyl phosphate -> UMP + N-acetylglucosamine pyrophosphorylundecaprenol  (cytosol)
   Genes: wbpL

7. Rha-(a1,3)-GlcNac-pyrophosphorylundecaprenol synthesis (RHA1GLCNACPPUNDs)
   GDP-D-rhamnose + N-acetylglucosamine pyrophosphorylundecaprenol -> Rha-(alpha1,3)-N-acetylglucosamine pyrophosphorylundecaprenol + UMP  (cytosol)
   Genes: wbpZ

8. Rha-(a1,3)-Rha-(a1,3)-Rha-(a1,3)-GlcNac-pyrophosphorylundecaprenol synthesis (RHA3GLCNACPPUNDs)
   Rha-(alpha1,3)-N-acetylglucosamine pyrophosphorylundecaprenol + 2 GDP-D-rhamnose -> Rha-(a1,3)-Rha-(a1,3)-Rha-(a1,3)-N-acetylglucosamine pyrophosphorylundecaprenol + 2 GMP  (cytosol)
   Genes: wbpY

9. mannose-1-phosphate guanylyltransferase (GDP) reversible (MAN1PT2_r), EC 2.7.7.22
   GDP + D-Mannose 1-phosphate + H+ <-> Phosphate + GDP-D-mannose  (cytosol)
   Genes: wbpW or pslB or algA

10. GDPmannose 4,6-dehydratase (GDPMD)
   GDP-D-mannose -> GDP-4-dehydro-6-deoxy-D-mannose + H2O  (cytosol)
   Genes: gmd